Exchange and demand reactions in Anaerococcus hydrogenalis
Subsystem of 33029.14 (emmamglass/ProbioticsAndWomensHealth), a genome-scale metabolic model of Anaerococcus hydrogenalis. It holds 54 reactions.

Boundary reactions, extracellular, both ways: L-Methionine; L-Glutamate; L-Leucine; Nicotinamide; K+; L-Histidine; Mg; L-Proline; Fe2+; PAN; L-Tyrosine; Folate; L-Phenylalanine; Thiamin; L-Valine; Ca2+; Deoxyuridine; Cl-; Thyminose; L-Tryptophan; Sulfate; Pyridoxol; Inosine; Nitrate; Riboflavin; Adenosine; L-Cysteine; Co2+; Na+; Phosphate; Tetrathionate; Mn2+; Trithionate; BIOT; H+; H2O; methymenaquinol 7; Menaquinol 8; Sulfite; Nitrite; D-mannose-6-phosphate; L-Alanine; L-Arginine; L-Asparagine; L-Aspartate; L-Glutamine; Glycine; L-Isoleucine; L-Lysine; L-Serine; L-Threonine; D-Glucose; Siroheme.

Boundary reactions, cytosol, leaves the system: Biomass.